Thiamine metabolism in Escherichia coli E128010
Subsystem of AGORA2 Escherichia coli E128010, a genome-scale metabolic model of Escherichia coli E128010, version 2.01. It holds 15 reactions and 21 genes.

- 5-amino-1-(5-phospho-D-ribosyl)imidazole + H2O => 4-Amino-5-hydroxymethyl-2-methylpyrimidine + glycolaldehyde + 0.5 O2 + phosphate in the cytosol. 4-amino-5-hydroxymethyl-2-methylpyrimidine synthetase, encoded by ECE128010_RS13350. MetaNetX MNXR80464.
- 4-Amino-5-hydroxymethyl-2-methylpyrimidine + ATP => 4-Amino-2-methyl-5-phosphomethylpyrimidine + ADP + H+ in the cytosol. hydroxymethylpyrimidine kinase (ATP) (EC 2.7.1.49), encoded by ECE128010_RS15485. MetaNetX MNXR2985.
- 4-Amino-2-methyl-5-phosphomethylpyrimidine + ATP => 2-Methyl-4-amino-5-hydroxymethylpyrimidine diphosphate + ADP in the cytosol. phosphomethylpyrimidine kinase (EC 2.7.4.7), encoded by 670894.3.1973_18.peg. MetaNetX MNXR69768.
- 2-Methyl-4-amino-5-hydroxymethylpyrimidine diphosphate + 4-Methyl-5-(2-phosphoethyl)-thiazole + H+ => Diphosphate + Thiamin monophosphate in the cytosol. thiamine-phosphate diphosphorylase (EC 2.5.1.3), encoded by ECE128010_RS13345. MetaNetX MNXR55960.
- H2O + Thiamin monophosphate => phosphate + Thiamin in the cytosol. Thiamin Phosphatase (EC 3.1.3.1, 3.1.3.100, 3.1.3.2), no gene assigned. KEGG R02135; MetaNetX MNXR104823.
- ATP + Thiamin => ADP + H+ + Thiamin monophosphate in the cytosol. thiamine kinase (EC 2.7.1.89), encoded by ECE128010_RS0124405 or WP_001116548.1.
- ATP + Thiamin monophosphate => ADP + Thiamine diphosphate in the cytosol. thiamine-phosphate kinase (EC 2.7.4.16), encoded by WP_000742089.1 or ECE128010_RS09675.
- 2-Methyl-4-amino-5-hydroxymethylpyrimidine diphosphate + 4-Methyl-5-[2-(phosphonooxy)ethyl]-1,3-thiazole-2-carboxylate + 2 H+ <=> CO2 + Diphosphate + Thiamin monophosphate in the cytosol. Thiamine-phosphate diphosphorylase, encoded by 670894.3.2445_5.peg.
- H2O + Thiamin => 4-Amino-5-hydroxymethyl-2-methylpyrimidine + 4-Methyl-5-(2-hydroxyethyl)-thiazole + H+ in the cytosol. thiaminase (EC 3.5.99.2), encoded by ECE128010_RS03185 or WP_001237072.1 or WP_000766900.1. MetaNetX MNXR5106.
- 4-Methyl-5-(2-hydroxyethyl)-thiazole + ATP => 4-Methyl-5-(2-phosphoethyl)-thiazole + ADP + H+ in the cytosol. hydroxyethylthiazole kinase (EC 2.7.1.50), encoded by ECE128010_RS15480 or WP_001195605.1. MetaNetX MNXR2946.
- 5-amino-1-(5-phospho-D-ribosyl)imidazole + H2O + NAD+ => 4-Amino-2-methyl-5-phosphomethylpyrimidine + 2 Formate + 3 H+ + NADH in the cytosol. 4-amino-2-methyl-5-phosphomethylpyrimidine synthetase, no gene assigned. MetaNetX MNXR68362.
- 5-amino-1-(5-phospho-D-ribosyl)imidazole + S-Adenosyl-L-methionine => 4-Amino-2-methyl-5-phosphomethylpyrimidine + carbon monoxide + 5-Deoxyadenosine + Formate + 2 H+ + L-methionine in the cytosol. 4-amino-2-methyl-5-phosphomethylpyrimidine synthetase, encoded by 670894.3.2444_16.peg.
- Adenylyl-[ThiS protein] + S-sulfanylcysteine-[IscS protein] + NADPH <=> AMP + HS-[IscS protein] + NADP+ + Thiocarboxy-[ThiS protein] in the cytosol. tRNA uracil 4-sulfurtransferase, encoded by 670894.3.3229_21.peg.
- 1-deoxy-D-xylulose 5-phosphate + Iminoglycine + Thiocarboxy-[ThiS protein] <=> 2-[(2R,5Z)-2-Carboxy-4-methylthiazol-5(2H)-ylidene]ethyl phosphate + 2 H2O + H+ + [ThiS protein] in the cytosol. Thiazole synthase, encoded by 670894.3.2448.peg.
- ATP + L-cysteine + 1-deoxy-D-xylulose 5-phosphate + L-tyrosine => 4-Hydroxy-benzyl alcohol + 4-Methyl-5-(2-phosphoethyl)-thiazole + L-alanine + AMP + CO2 + H2O + H+ + Diphosphate in the cytosol. thiazole phosphate synthesis, encoded by unknown genes and ECE128010_RS13340 and unknown gene and (ECE128010_RS13335 or WP_001166230.1) and ECE128010_RS13330. MetaNetX MNXR69971.

Genes: ECE128010_RS13350, 670894.3.2444_16.peg, 670894.3.2448.peg, ECE128010_RS15480, WP_001195605.1, ECE128010_RS15485, 670894.3.1973_18.peg, 670894.3.3229_21.peg, ECE128010_RS13340, ECE128010_RS13335, WP_001166230.1, ECE128010_RS13330, ECE128010_RS0124405, WP_001116548.1, ECE128010_RS03185, WP_001237072.1, WP_000766900.1, WP_000742089.1, ECE128010_RS09675, ECE128010_RS13345, 670894.3.2445_5.peg